Model Exported from COBRA Toolbox (emilpaulitz/PCM): MetaCyc:L-arginine biosynthesis II (acetyl cycle)
Organism: an organism or community that the file does not name
20 reactions and 11 genes.

reaction | equation | compartment | EC | gene rule | PMID
CBPS_h: CBP synthase | H2O, water + 2 Adenosine 5-triphosphate + Glutamine + Bicarbonate + 3.20553 prot_G00402 + 1.25706 prot_G00697 -> 2 Adenosine 5-diphosphate + Orthophosphate + Glutamate + 2 H+, proton + Carbamoyl phosphate | chloroplast | 6.3.5.5 | ATShahdara_1G36660 and ATShahdara_3G36900 | -
R02649_REV: ATP:N-acetyl-L-glutamate 5-phosphotransferase (reversible) | Adenosine 5-diphosphate + N-Acetyl-L-glutamate 5-phosphate + 0.04492 prot_G00890 -> Adenosine 5-triphosphate + H+, proton + N-Acetyl-L-glutamate | chloroplast | 2.7.2.8 | ATShahdara_3G53150 | -
GlnS_h: Gln synthetase | Adenosine 5-triphosphate + Glutamate + Ammonia + 1.55063 prot_G01555 -> Adenosine 5-diphosphate + Orthophosphate + Glutamine + H+, proton | chloroplast | 6.3.1.2 | ATShahdara_5G35900 | -
R00259_EXP_1: acetyl-CoA:L-glutamate N-acetyltransferase | [FA0705] CoA 2:0 [Acetyl coenzyme A] + Glutamate + H+, proton + 23.9241 prot_Q84JF4 -> N-Acetyl-L-glutamate + CoA | chloroplast | 2.3.1.1 | At2g22910 | -
R00259_REV_EXP_1: acetyl-CoA:L-glutamate N-acetyltransferase (reversible) | N-Acetyl-L-glutamate + CoA + 23.9241 prot_Q84JF4 -> [FA0705] CoA 2:0 [Acetyl coenzyme A] + Glutamate + H+, proton | chloroplast | 2.3.1.1 | At2g22910 | -
R00259_EXP_2: acetyl-CoA:L-glutamate N-acetyltransferase | [FA0705] CoA 2:0 [Acetyl coenzyme A] + Glutamate + H+, proton + 17.3483 prot_Q9ZUR7 -> N-Acetyl-L-glutamate + CoA | chloroplast | 2.3.1.1 | At2g37500 | -
R00259_REV_EXP_2: acetyl-CoA:L-glutamate N-acetyltransferase (reversible) | N-Acetyl-L-glutamate + CoA + 17.3483 prot_Q9ZUR7 -> [FA0705] CoA 2:0 [Acetyl coenzyme A] + Glutamate + H+, proton | chloroplast | 2.3.1.1 | At2g37500 | -
R00259_EXP_3: acetyl-CoA:L-glutamate N-acetyltransferase | [FA0705] CoA 2:0 [Acetyl coenzyme A] + Glutamate + H+, proton + 24.0011 prot_B5X4Z4 -> N-Acetyl-L-glutamate + CoA | chloroplast | 2.3.1.1 | At4g37670 | -
R00259_REV_EXP_3: acetyl-CoA:L-glutamate N-acetyltransferase (reversible) | N-Acetyl-L-glutamate + CoA + 24.0011 prot_B5X4Z4 -> [FA0705] CoA 2:0 [Acetyl coenzyme A] + Glutamate + H+, proton | chloroplast | 2.3.1.1 | At4g37670 | -
R02282: N2-Acetyl-L-ornithine:L-glutamate N-acetyltransferase | Glutamate + H+, proton + N-Acetylornithine + 0.447731 prot_standard -> L-Ornithine + N-Acetyl-L-glutamate | chloroplast | 2.3.1.35 | - | -
R01398: Carbamoyl-phosphate:L-ornithine carbamoyltransferase | L-Ornithine + Carbamoyl phosphate + 0.0126741 prot_G00322 -> Orthophosphate + L-Citrulline | chloroplast | 2.1.3.3 | ATShahdara_1G67520 | -
R01398_REV: Carbamoyl-phosphate:L-ornithine carbamoyltransferase (reversible) | Orthophosphate + L-Citrulline + 0.105617 prot_G00322 -> L-Ornithine + Carbamoyl phosphate | chloroplast | 2.1.3.3 | ATShahdara_1G67520 | -
R01954: L-Citrulline:L-aspartate ligase (AMP-forming) | Adenosine 5-triphosphate + Aspartate + L-Citrulline + 0.723137 prot_G01112 -> Adenosine 5-monophosphate + Diphosphate, Pyrophosphate + N-(L-Arginino)succinate | chloroplast | 6.3.4.5 | ATShahdara_4G31750 | -
R01086: 2-(Nomega-L-arginino)succinate arginine-lyase (fumarate-forming) | N-(L-Arginino)succinate + 0.00456598 prot_G01478 -> L-Arginine + 2 H+, proton + Fumarate | chloroplast | 4.3.2.1 | ATShahdara_5G19190 | -
R01086_REV: 2-(Nomega-L-arginino)succinate arginine-lyase (fumarate-forming) (reversible) | L-Arginine + 2 H+, proton + Fumarate + 0.00456598 prot_G01478 -> N-(L-Arginino)succinate | chloroplast | 4.3.2.1 | ATShahdara_5G19190 | -
R02283: N2-Acetyl-L-ornithine:2-oxoglutarate aminotransferase | alpha-Ketoglutarate, 2-Oxoglutarate + H+, proton + N-Acetylornithine + 7.2672 prot_G00230 -> Glutamate + N-Acetyl-L-glutamate 5-semialdehyde | chloroplast | 2.6.1.11 | ATShahdara_1G72580 | -
R02283_REV: N2-Acetyl-L-ornithine:2-oxoglutarate aminotransferase (reversible) | Glutamate + N-Acetyl-L-glutamate 5-semialdehyde + 7.2672 prot_G00230 -> alpha-Ketoglutarate, 2-Oxoglutarate + H+, proton + N-Acetylornithine | chloroplast | 2.6.1.11 | ATShahdara_1G72580 | -
R02649: ATP:N-acetyl-L-glutamate 5-phosphotransferase | Adenosine 5-triphosphate + H+, proton + N-Acetyl-L-glutamate + 0.04492 prot_G00890 -> Adenosine 5-diphosphate + N-Acetyl-L-glutamate 5-phosphate | chloroplast | 2.7.2.8 | ATShahdara_3G53150 | -
R03443_REV: N-acetyl-L-glutamate-5-semialdehyde:NADP+ 5-oxidoreductase (phosphrylating) (reversible) | NADPH + N-Acetyl-L-glutamate 5-phosphate + 0.447731 prot_standard -> NADP+ + Orthophosphate + H+, proton + N-Acetyl-L-glutamate 5-semialdehyde | chloroplast | 1.2.1.38 | - | -
R03443: N-acetyl-L-glutamate-5-semialdehyde:NADP+ 5-oxidoreductase (phosphrylating) | NADP+ + Orthophosphate + H+, proton + N-Acetyl-L-glutamate 5-semialdehyde + 0.447731 prot_standard -> NADPH + N-Acetyl-L-glutamate 5-phosphate | chloroplast | 1.2.1.38 | - | -